Exchange and demand reactions in Pseudomonas putida KT2440
Subsystem of prepared_model (Unsaif/metabolic_modelling_advancements), a genome-scale metabolic model of Pseudomonas putida KT2440. It holds 343 reactions.

Boundary reactions, extracellular space, leaves the system: 1,2-Diacyl-sn-glycerol (dihexadecanoyl, n-C16:0); 1,2-Diacyl-sn-glycerol (dioctadecanoyl, n-C18:0); 1 3 Diaminopropane; 1,5-Diaminopentane; 1 Acyl sn glycerol hexadecanoate; 1 Acyl sn glycerol octadecanoate; 1 Acyl sn glycerol nC181d9; 1 Acyl sn glycerol nC182d9d12; 2,5-diketo-D-gluconate; Meso-2,6-Diaminoheptanedioate; 2-Aminoethylphosphonate; 2-Dehydro-3-deoxy-D-gluconate; 2-Dehydro-D-gluconate; N 2 methyl 3 5 dinitrophenyl 4 methyl 3 5 dinitroaniline; 3,4-Dihydroxybenzoate; 3,4-Dihydroxy-trans-cinnamate; 3,4-Dihydroxy-L-phenylalanine; N N bis 3 5 dinitrotolyl amine; 3 Hydroxy 4 acetylthiobutanoic acid; 3-Methylbutanoic acid; R R 2 3 Butanediol; Biotin; Butanesulfonate; Benzoate; L-Carnosine; Catechol; Cobinamide; Cob(I)alamin; Cadmium; Cellulose (n=4 repeating units); Cys Gly; Choline sulfate; Chorismate; Trans-Cinnamate; Citrate; Chloramphenicol; Carboxymycobactin T (R=8 carbon, final carbon is carboxyl group); Carbon monoxide; Coniferol; Creatine cytosol; L-Carnitine; Chromite; Chromate; Creatinine; Cytosine; Cu+; Hydrogen cyanide; D-Cysteine; L-Cysteine; 1 2 Diacyl sn glycerol nC181d9; 1 2 Diacyl sn glycerol nC182d9d12; Decanoate (n-C10:0); Dodecanoate (n-C12:0); 1 4 Diguanidinobutane; Dimmer of D mannuronate; N,N-Dimethylglycine; Dimethyl sulfone; Dopamine; L Ectoine; Enterochelin; Ethanolamine; Ethanesulfonate; Ethanol; Formaldehyde; Iron(III) chelated carboxymycobactin T (R=8 carbon, final carbon is carboxyl group); Fe(III)dicitrate; Iron III chelated mycobactin T; Ferrypyoverdine; Ferrypyoverdine P putida KT2440 specific; Ferrichrome; Ferrichrome minus Fe(III); Fe-enterobactin; Generic ferrioxamine-Fe-III; Ferroxamine minus Fe(3); Ferulate; Formate; D-Fructose; Fumarate; Gallic acid; D-Galactarate; D-Galacturonate; D-Glucose; D-Gluconate; D-Glucarate; D-Glucuronate; L-Glutamine; L-Glutamate; Glutarate; Glycine; D-Glyceraldehyde; Glycine betaine; (R)-Glycerate; Glycolate; Glycol; L glycinylglutamine; L glycinylglutamate; Glycylglycine; L Glycinylmethionine; Glycylphenylalanine; L glycinylserine; Guanine; Guanidinoacetate; Delta Guanidinovaleric acid; Hydrogen peroxide; Hydrogen sulfide; Bicarbonate; L-Homocysteine; Hexadecanoate (n-C16:0); Hexadecenoate (n-C16:1); Mercury charged 2; Homogentisate; L-Histidine; L histidinylglycine; L histidinylhistidine; L-Homoserine; Heptanoate; Hexanoate (n-C6:0); Hypoxanthine; Isocitrate; L-Isoleucine; Indole 3 acetate; Indole; Inosine; D-Lactate; L-Lactate; D Leucine; L-Leucine; Leucylleucine; Linoleic acid (all cis C18:2) n-6; Lipopolysacharide LPS from P putida KT2440; D-Lysine; L-Lysine; M-Xylene; D-Malate; D-Mannose; D Mannuronate; Mycobactin T; Methanol; L-Methionine; S-Methyl-L-methionine; Methanesulfonate; Nicotinate; Nitrite; Nitrate; Nitric oxide; Nonanoate; O methyltoluene; Oxaloacetate; Octadecanoate (n-C18:0); Octadecenoate (n-C18:1).
Boundary reactions, extracellular space, leaves the system: Octanoate (n-C8:0); D-Ornithine; Ornithine; Orotate; Oxalate; 2-Oxoarginine; P-methyltoluene; Phenylacetic acid; Phenylacetaldehyde; Pb2; Phenylethyl alcohol; Phenethylamine; Pentanesulfonate; D-phenylalanine; L-Phenylalanine; 10 Phenyldecanoic acid; 7 Phenylheptanoic acid; 6 Phenylhexanoic acid; Protoheme; 9 Phenylnonanoic acid; 8 Phenyloctanoic acid; 5 phenylvaleric acid; Phenylpyruvate; (R)-Pantothenate; Propionate (n-C3:0); Diphosphate; Beta 1 4 glycosidic 1 beta D mannuronic 4L guluronic acid; Beta 1 4 glycosidic 2 beta D mannuronic 3L guluronic acid; Beta 1 4 glycosidic 3 beta D mannuronic 2L guluronic acid; Beta 1 4 glycosidic 4 beta D mannuronic 1L guluronic acid; Prealginate KT2440 beta 1 4 linked copolymers of bL guluronic acid 5 units; D-Proline; L-Proline; L-Prolinylglycine; Pentanoate; Putrescine; Petroselaidic acid; Pyridoxamine; Pyoverdine; Pyoverdine P putida specific; Quinate; D-Ribose; Antimonite; D-Serine; L-Serine; Siroheme; Shikimate; Sulfur dioxide; Sulfite; Spermidine; Succinate; Sulfoacetate; Triacylglycerol hexadecanoate; Triacylglycerol octadecanoate; Triacylglycerol nC181d9; Triacylglycerol nC182d9d12; Taurine; Thiocyanate; L-Threonine; Thymine; Trimmer of D mannuronate; 2 4 6 Trinitrotoluene; Toluene; L-Tryptophan; Thiosulfate; Tetradecanoate (n-C14:0); Tetradecenoate (n-C14:1); Tetracycline; D Tyrosine; L-Tyrosine; Uracil; Urea; Uridine; Vaccenic acid; D Valine; L-Valine; Vanillin; Vanillate; Xanthine; 4 Hydroxypentanoate; 4 Oxopentanoate; N Acetylmethionine sulfoximine; N Acetylphosphinothricin; 2 Decanone; 3 Decanone; 4 Decanone; Methionine sulfoximine; 2 Nonanone; L Phosphinothricin; 2 Undecanone; 3-Oxoadipate; 4-Aminobutanoate; 4-Hydroxybenzoate; Cis 4 Hydroxy D proline; Trans 4 Hydroxy L proline; 5-Aminopentanoate; 5-Methylcytosine; 5-Oxoproline; 6 acetylthiohexanoic acid; 6-Hydroxynicotinate; D-Methionine; L-alanine-L-glutamate; N-Carbamoylputrescine; 3 Hydroxy 4Z decenic acid; 3 Hydroxy 4 acetylthiobutanoic acid; 3 Hydroxy 6acetylthiohexanoic acid; 3 hydroxy cis myristol 7 en; 3 hydroxydecanoic acid; 3 Hydroxydodecanoic 5 en acid; 3 Hydroxydodecanoic 6 en acid; 3 Hydroxydodecanoic acid; 3 Hydroxyhexadecanoic acid; 3 hydroxyheptanoic acid; 3 hydroxyhexanoic acid; 3 hydroxynonanoic acid; 3 hydroxyoctanoic acid; 3 Hydroxyphenylbutanoic acid; 3 Hydroxy 10 phenyldecanoic acid; 3 Hydroxy 7 phenylheptanoic acid; 3 Hydroxy 6 phenylhexanoic acid; 3 Hydroxy 9 phenylnonanoic acid; 3 Hydroxy 8 phenyloctanoic acid; 3 Hydroxy 5 phenylpentanoic acic; 3 Hydroxypentanoic acid; 3 hydroxy 5Z 8Z tetradecedienic acid; 3 hydroxy 5Z tetradecenic acid; 3 Hydroxytetradecanoic acid; Trans 4 Hydroxycinnamate; Acetate; Acetoacetate; Acetaldehyde; O-Acetyl-L-serine; R Acetoin; Adenine; Adenosine; Adenosylcobalamin; Silver; Agmatine; 2-Oxoglutarate; Beta-Alanine; D-Alanine; D-Alanyl-D-alanine; L alaninylhistidine; L alaninylleucine; L alaninylthreonine; L alaninyltryptophan; Alginate 1 units of acetylated D mannuronate and 4 units ofL guluronate; Alginate 2 units of acetylated D mannuronate and 3 units ofL guluronate; Alginate 3 units of acetylated D mannuronate and 2 units ofL guluronate; Alginate 4 units of acetylated D mannuronate and one unit ofL guluronate.
Boundary reactions, extracellular space, leaves the system: Alginate 5 units of D mannuronate completelly acetylated; Allantoin; Ampicillin; Aerobactin minus Fe3; Aerobactin; D-Arginine; D Asparagine; L-Asparagine; Arsenate; Beta alanylL alanine; Beta alanyl beta alanine; Beta alanylL glycine; Beta alanylL leucine; Beta Alaninamide; (R)-3-Hydroxybutanoate; Biliverdin cytosol; 4-Aminobenzoate; Pyridoxine; Riboflavin.
Boundary reactions, extracellular space, both ways: Calcium; Chloride; CO2; Co2+; Copper; Fe2+; Iron (Fe3+); H2O; H+; Potassium; Magnesium; Manganese; Molybdate; Sodium; Ammonium; Nickel; O2; Phosphate; Selenate; Sulfate; Tungstate; Zinc; L-Arginine; Selenite.